PWY-8086-GS in an organism or community that the file does not name
Subsystem of 378_genome (pavan-kumar-s/community_modelling), a genome-scale metabolic model of an organism or community that the file does not name. It holds 13 reactions and 17 genes.

1. (S)-malate:NAD+ oxidoreductase, EC 1.1.1.37
   NAD + L-Malate ⇌ H+ + NADH + Oxaloacetate  (cytosol)
   Genes: NODE_1_1694484_1695380
   KEGG R00342; MetaNetX MNXR101439

2. Pyruvate:carbon-dioxide ligase (ADP-forming), EC 6.4.1.1
   Pyruvate + ATP + H2CO3 → H+ + ADP + Phosphate + Oxaloacetate  (cytosol)
   KEGG R00344; MetaNetX MNXR102391

3. (R)-Methylmalonyl-CoA CoA-carbonylmutase, EC 5.4.99.2
   L-methylmalonyl-CoA ⇌ Succinyl-CoA  (cytosol)
   Genes: NODE_1_2355821_2353692 and NODE_1_2357699_2355846
   KEGG R00833; MetaNetX MNXR101661

4. (S)-malate hydro-lyase (fumarate-forming), EC 4.2.1.2
   L-Malate ⇌ H2O + Fumarate  (cytosol)
   Genes: NODE_1_183739_185136 or NODE_1_310628_312019 or NODE_2_454631_453018
   KEGG R01082; MetaNetX MNXR99705

5. fumarate reductase, EC 1.3.5.1
   Fumarate + Menaquinol 8 → Succinate + Menaquinone 8  (cytosol)
   Genes: NODE_2_764211_762655 or NODE_3_928107_929939

6. succinate dehydrogenase (menaquinol 7:0 proton), EC 1.3.5.1
   Fumarate [cytosol] + mql7 [extracellular space] ⇌ Succinate [cytosol] + Menaquinone 7 [extracellular space]
   Genes: NODE_2_764211_762655 or NODE_3_928107_929939

7. fumarate reductase, EC 1.3.5.1
   Fumarate + 2-Demethylmenaquinol 8 → Succinate + 2-Demethylmenaquinone 8  (cytosol)
   Genes: NODE_2_764211_762655 or NODE_3_928107_929939

8. fumarate reductase, EC 1.3.5.4
   Fumarate + Menaquinol6 → Succinate + Menaquinone6  (cytosol)
   Genes: NODE_2_764199_762655

9. succinate dehydrogenase (methylmenaquinol 7: 0proton), EC 1.3.5.1
   Fumarate [cytosol] + methymenaquinol 7 [extracellular space] → Succinate [cytosol] + methylmenaquinone 7 [extracellular space]
   Genes: NODE_2_764211_762655 or NODE_3_928107_929939

10. Methylmalonyl-CoA epimerase, EC 5.1.99.1
   L-methylmalonyl-CoA ⇌ D-methylmalonyl-CoA  (cytosol)
   KEGG R02765; MetaNetX MNXR101657

11. (S)-methylmalonyl-CoA carboxy-lyase (propanoyl-CoA-forming), EC 7.2.4.3, 4.1.1.41
   H+ + D-methylmalonyl-CoA → CO2 + Propionyl-CoA  (cytosol)
   Genes: (NODE_1_1781220_1779679 or NODE_1_392532_394076 or NODE_3_69938_71488 or NODE_3_693342_691801) and (NODE_2_345977_347140 or NODE_3_72903_74015)
   KEGG R00923; MetaNetX MNXR101656

12. S-methylmalonyl-CoA decarboxylase (sodium-transporting), EC 7.2.4.3, 4.1.1.41
   D-methylmalonyl-CoA [cytosol] + H+ [extracellular space] + Na+ [cytosol] → CO2 [cytosol] + Propionyl-CoA [cytosol] + Na+ [extracellular space]
   Genes: (NODE_1_1781220_1779679 or NODE_1_392532_394076 or NODE_3_69938_71488 or NODE_3_693342_691801) and (NODE_2_345977_347140 or NODE_3_72903_74015)

13. methylmalonyl-CoA carboxy-lyase, EC 7.2.4.3, 4.1.1.41
   H+ + L-methylmalonyl-CoA → CO2 + Propionyl-CoA  (cytosol)
   Genes: ((NODE_1_1781220_1779679 or NODE_1_392532_394076 or NODE_3_69938_71488 or NODE_3_693279_691801) and (NODE_2_345977_347140 or NODE_3_72903_74015)) or NODE_2_464042_465610

Genes: NODE_1_1694484_1695380, NODE_1_2355821_2353692, NODE_1_2357699_2355846, NODE_1_1781220_1779679, NODE_1_392532_394076, NODE_3_69938_71488, NODE_3_693342_691801, NODE_2_345977_347140, NODE_3_72903_74015, NODE_1_183739_185136, NODE_1_310628_312019, NODE_2_454631_453018, NODE_2_764211_762655, NODE_3_928107_929939, NODE_2_764199_762655, NODE_3_693279_691801, NODE_2_464042_465610